A KEGG organism pathway
Organism: Listeria monocytogenes 08-5923 (serotype 1/2a) (Prokaryotes > Bacteria > Bacilli > Listeria)
Genes are placed on KEGG's reference pathway by orthology. The organism may not use every step.

[Reactions]
Benzoyl phosphate => Benzoate. Benzoyl phosphate + H2O <=> Benzoate + Orthophosphate (R01421, EC 3.6.1.7). Catalysed by acylphosphatase: LM5923_1474.
Benzamide => Benzoate. Benzamide + H2O <=> Benzoate + Ammonia (R05590, EC 3.5.1.4). Catalysed by amidase: LM5923_0882, LM5923_0257.

This pathway is Aminobenzoate degradation - Listeria monocytogenes 08-5923 (serotype 1/2a).
KEGG pathway lmy00627
Class: Metabolism > Xenobiotics biodegradation and metabolism
